Caccosoma_faecigallinarum_corn_gapFilled_adapted (ParkinsonLab/Chicken_microbiome): L-lysine biosynthesis III
Organism: an organism or community that the file does not name
4 reactions and 3 genes.

- Phosphate + NADP + L-Aspartate4-semialdehyde <-> H+ + NADPH + 4-Phospho-L-aspartate in the cytosol. L-Aspartate-4-semialdehyde:NADP+ oxidoreductase (phosphorylating) (EC 1.2.1.11), encoded by k141_216_17452_16457.
- Pyruvate + L-Aspartate4-semialdehyde -> H2O + H+ + (2S,4S)-4-Hydroxy-2,3,4,5-tetrahydrodipicolinate in the cytosol. L-Aspartate-4-semialdehyde hydro-lyase (adding pyruvate and cyclizing) (EC 4.3.3.7, 4.2.1.52), encoded by k141_213_13603_12788.
- H+ + NADH + (2S,4S)-4-Hydroxy-2,3,4,5-tetrahydrodipicolinate -> H2O + NAD + tetrahydrodipicolinate in the cytosol. 2,3,4,5-Tetrahydrodipicolinate:NAD+ oxidoreductase (EC 1.17.1.8, 1.3.1.26), encoded by k141_161_24469_23435.
- H+ + NADPH + (2S,4S)-4-Hydroxy-2,3,4,5-tetrahydrodipicolinate -> H2O + NADP + tetrahydrodipicolinate in the cytosol. 2,3,4,5-Tetrahydrodipicolinate:NADP+ oxidoreductase (EC 1.17.1.8, 1.3.1.26), encoded by k141_161_24469_23435.

Genes: k141_216_17452_16457, k141_213_13603_12788, k141_161_24469_23435